Reactions with no subsystem in Lactobacillus paracasei subsp tolerans Lpl14
Subsystem of AGORA2 Lactobacillus paracasei subsp tolerans Lpl14, a genome-scale metabolic model of Lactobacillus paracasei subsp tolerans Lpl14, version 2.01. It holds 1 reaction.

- 0.0030965 10-Formyltetrahydrofolate + 0.0030965 2-Demethylmenaquinone 8 + 0.0030965 5-Methyltetrahydrofolate + 0.0030965 acyl carrier protein + 0.025011 Peptidoglycan polymer (n subunits) + 0.0030965 Adenosylcobalamin + 0.42793 L-alanine + 0.0030965 S-Adenosyl-L-methionine + 0.2467 L-arginine + 0.20083 L-asparagine + 0.20083 L-aspartate + 40.1102 ATP + 0.0030965 calcium(2+) + 0.0030965 Chloride + 0.010648 cardiolipin (tetraoctadecanoyl, n-C18:0) + 0.010648 cardiolipin (14-methyl-hexadecanoyl, anteiso-C17) + 0.010648 cardiolipin (15-methyl-hexadecanoyl, iso-C17) + 0.0030965 CoA + 0.0030965 Co2+ + 0.084104 CTP + 0.0030965 Cu2+ + 0.076147 L-cysteine + 0.017207 dATP + 0.014836 dCTP + 0.014836 dGTP + DNA replication + 0.017207 dTTP + 0.0030965 FAD + 0.0030965 Fe2+ + 0.0030965 Fe3+ + 0.21909 L-glutamine + 0.21909 L-glutamate + 0.50987 Glycine + 0.001806 glycerol teichoic acid (n=45), linked, unsubstituted + 0.001806 glycerol teichoic acid (n=45), linked, D-ala substituted + 0.001806 glycerol teichoic acid (n=45), linked, glucose substituted + 0.0030965 Reduced glutathione + 0.13541 GTP + 35.5403 H2O + 0.079264 L-histidine + 0.2418 L-isoleucine + 0.0030965 potassium + 0.37539 L-leucine + 0.28544 L-lysine + 0.1278 L-methionine + 0.0030965 magnesium + 0.0030965 Mn2+ + 0.0030965 Menaquinone 8 + 0.0030965 NAD+ + 0.0030965 NADP+ + 0.010648 phosphatidylethanolamine (dioctadecanoyl, n-C18:0) + 0.010648 Phosphatidylethanolamine (14-methyl-hexadecanoyl, anteiso-C17) + 0.010648 Phosphatidylethanolamine (15-methyl-hexadecanoyl, iso-C17) + 0.010648 Phosphatidylglycerol (dioctadecanoyl, n-C18:0) + 0.010648 Phosphatidylglycerol (14-methyl-hexadecanoyl, anteiso-C17) + 0.010648 Phosphatidylglycerol (15-methyl-hexadecanoyl, iso-C17) + 0.15452 L-phenylalanine + 0.0030965 Protoheme + 0.18435 L-proline + Protein biosynthesis + 0.0030965 Putrescine + 0.0030965 Pyridoxal 5-phosphate + 0.0030965 Ubiquinone-8 + 0.0030965 Riboflavin + RNA transcription + 0.17946 L-serine + 0.0030965 Siroheme + 0.0030965 sulfate + 0.0030965 Spermidine + 0.001885 minor teichoic acid (acetylgalactosamine glucose phosphate, n=30) + 0.001806 teichuronic acid (GlcA + GalNac, 45 repeating unit) + 0.0030965 5,6,7,8-Tetrahydrofolate + 0.0030965 Thiamine diphosphate + 0.21107 L-threonine + 0.047202 L-tryptophan + 0.12068 L-tyrosine + 0.025011 Undecaprenyl diphosphate + 0.001806 UDP-D-glucuronate + 0.090832 UTP + 0.35223 L-valine + 0.0030965 Zinc -> 0.025011 Peptidoglycan polymer (n-1 subunits) + 40 ADP + 0.0030965 apoprotein + Produced biomass + 0.0030965 Cobinamide + 0.0030965 5,6-Dimethylbenzimidazole + 40 H+ + 39.9969 phosphate + 0.4846 Diphosphate in the cytoplasm. bio1, no gene assigned.